AGORA2 Staphylococcus aureus KT 314250: Terpenoid backbone biosynthesis
Organism: Staphylococcus aureus KT 314250
7 reactions and 5 genes.

1. geranylgeranyltranstransferase (GGTT), EC 2.5.1.81
   2-trans,6-trans,10-trans-geranylgeranyl diphosphate(3-) + Isopentenyl diphosphate => all-trans-Pentaprenyl diphosphate + Diphosphate  (cytosol)
   Genes: C429_RS12205 or C429_RS12215

2. trans-pentaprenyltranstransferase (PPTT), EC 2.5.1.90
   Isopentenyl diphosphate + all-trans-Pentaprenyl diphosphate => all-trans-Hexaprenyl diphosphate + Diphosphate  (cytosol)
   Genes: C429_RS12205 or C429_RS12215

3. trans-hexaprenyltranstransferase (HEXTT), EC 2.5.1.30
   all-trans-Hexaprenyl diphosphate + Isopentenyl diphosphate => all-trans-Heptaprenyl diphosphate + Diphosphate  (cytosol)
   Genes: C429_RS12205 and C429_RS12215

4. all-trans-Heptaprenyltransferase (HETT), EC 2.5.1.90
   all-trans-Heptaprenyl diphosphate + Isopentenyl diphosphate => all-trans-Octaprenyl diphosphate + Diphosphate  (cytosol)

5. 2-C-methyl-D-erythritol 4-phosphate cytidylyltransferase (MEPCT), EC 2.7.7.60
   2-C-methyl-D-erythritol 4-phosphate + CTP + proton => 4-(cytidine 5-diphospho)-2-C-methyl-D-erythritol + Diphosphate  (cytosol)
   Genes: C429_RS10965 or C429_RS17160

6. 4-(cytidine 5-diphospho)-2-C-methyl-D-erythritol kinase (CDPMEK), EC 2.7.1.148
   4-(cytidine 5-diphospho)-2-C-methyl-D-erythritol + ATP => 2-phospho-4-(cytidine 5-diphospho)-2-C-methyl-D-erythritol + ADP + proton  (cytosol)
   Genes: C429_RS10230

7. prenyl transferase (PREN), EC 2.5.1.30
   Farnesyl diphosphate + 4 Isopentenyl diphosphate => all-trans-Heptaprenyl diphosphate + 4 Diphosphate  (cytosol)